Glycerophospholipid metabolism in an organism or community that the file does not name (part 1 of 2)
Subsystem of P1_F2 (Mvgnu/glyclact), a genome-scale metabolic model of an organism or community that the file does not name. It holds 159 reactions and 25 genes.
The model file names no subsystems; reactions are grouped by the subsystem or pathway that their identifiers have in BiGG, VMH, KEGG or MetaCyc, so a group may be only a fragment of its pathway.

- 2-Acyl-sn-glycero-3-phosphoethanolamine (n-C14:0) + ATP + Tetradecanoate (n-C14:0) → AMP + Phosphatidylethanolamine (ditetradecanoyl, n-C14:0) + Diphosphate in the cytosol. 2-acyl-glycerophospho-ethanolamine acyltransferase (n-C14:0), encoded by HKFHAEKI_01812. MetaNetX MNXR94758.
- 2-Acyl-sn-glycero-3-phosphoethanolamine (n-C16:0) + ATP + Hexadecanoate (n-C16:0) → AMP + Phosphatidylethanolamine (dihexadecanoyl, n-C16:0) + Diphosphate in the cytosol. 2-acyl-glycerophospho-ethanolamine acyltransferase (n-C16:0) (EC 2.3.1.40), encoded by HKFHAEKI_01812. MetaNetX MNXR94760.
- 2-Acyl-sn-glycero-3-phosphoethanolamine (n-C18:0) + ATP + Octadecanoate (n-C18:0) → AMP + Phosphatidylethanolamine (dioctadecanoyl, n-C18:0) + Diphosphate in the cytosol. 2-acyl-glycerophospho-ethanolamine acyltransferase (n-C18:0) (EC 2.3.1.40), encoded by HKFHAEKI_01812. MetaNetX MNXR94762.
- 2-Acyl-sn-glycero-3-phosphoethanolamine (n-C18:1) + ATP + Octadecenoate (n-C18:1) → AMP + Phosphatidylethanolamine (dioctadec-11-enoyl, n-C18:1) + Diphosphate in the cytosol. 2-acyl-glycerophospho-ethanolamine acyltransferase (n-C18:1), encoded by HKFHAEKI_01812. MetaNetX MNXR94763.
- 2-Acyl-sn-glycero-3-phosphoglycerol (n-C14:0) + ATP + Tetradecanoate (n-C14:0) → AMP + Phosphatidylglycerol (ditetradecanoyl, n-C14:0) + Diphosphate in the cytosol. 2-acyl-glycerophospho-glycerol acyltransferase (n-C14:0), encoded by HKFHAEKI_01812. MetaNetX MNXR94772.
- 2-Acyl-sn-glycero-3-phosphoglycerol (n-C16:0) + ATP + Hexadecanoate (n-C16:0) → AMP + Phosphatidylglycerol (dihexadecanoyl, n-C16:0) + Diphosphate in the cytosol. 2-acyl-glycerophospho-glycerol acyltransferase (n-C16:0), encoded by HKFHAEKI_01812. MetaNetX MNXR94774.
- 2 Phosphatidylglycerol (dihexadecanoyl, n-C16:0) ⇌ Cardiolipin (tetrahexadecanoyl, n-C16:0) + Glycerol in the cytosol. Cardiolipin synthase (n-C16:0), no gene assigned. MetaNetX MNXR96784.
- CDP-1,2-dihexadecanoylglycerol + Phosphatidylglycerol (dihexadecanoyl, n-C16:0) ⇌ Cardiolipin (tetrahexadecanoyl, n-C16:0) + CMP + H+ in the cytosol. CLS, no gene assigned.
- 2-Acyl-sn-glycero-3-phosphoglycerol (n-C18:0) + ATP + Octadecanoate (n-C18:0) → AMP + Phosphatidylglycerol (dioctadecanoyl, n-C18:0) + Diphosphate in the cytosol. 2-acyl-glycerophospho-glycerol acyltransferase (n-C18:0), encoded by HKFHAEKI_01812. MetaNetX MNXR94776.
- 2-Acyl-sn-glycero-3-phosphoglycerol (n-C18:1) + ATP + Octadecenoate (n-C18:1) → AMP + Phosphatidylglycerol (dioctadec-11-enoyl, n-C18:1) + Diphosphate in the cytosol. 2-acyl-glycerophospho-glycerol acyltransferase (n-C18:1), encoded by HKFHAEKI_01812. MetaNetX MNXR94777.
- Dodecanoyl-ACP (n-C12:0ACP) + H+ + Phosphate → Acyl carrier protein + Dodecanoly-phosphate (n-C12:0) in the cytosol. Acyl-(acyl carrier protein):phosphate acyltransferase (C12:0), encoded by HKFHAEKI_03234 or (HKFHAEKI_00901 and HKFHAEKI_00905). MetaNetX MNXR95395.
- Dodecanoly-phosphate (n-C12:0) + Glycerol 3-phosphate → 1-dodecanoyl-sn-glycerol 3-phosphate + H+ + Phosphate in the cytosol. Acyl-phosphate:glycerol-3-phosphate acyltransferase (C12:0), encoded by HKFHAEKI_02013. MetaNetX MNXR95869.
- 1-dodecanoyl-sn-glycerol 3-phosphate + Dodecanoyl-ACP (n-C12:0ACP) → Acyl carrier protein + 1,2-didodecanoyl-sn-glycerol 3-phosphate in the cytosol. 1-tetradecanoyl-sn-glycerol 3-phosphate O-acyltransferase (n-C12:0) (EC 2.3.1.51), encoded by HKFHAEKI_01976 or HKFHAEKI_03236. MetaNetX MNXR95558.
- CTP + H+ + 1,2-didodecanoyl-sn-glycerol 3-phosphate → CDP-1,2-didodecanoylglycerol + Diphosphate in the cytosol. CDP-diacylglycerol synthetase (n-C12:0) (EC 2.7.7.41), encoded by HKFHAEKI_01370. MetaNetX MNXR97154.
- CDP-1,2-didodecanoylglycerol + H2O → CMP + 2 H+ + 1,2-didodecanoyl-sn-glycerol 3-phosphate in the cytosol. CDP-Diacylglycerol pyrophostatase (n-C12:0) (EC 3.6.1.26), encoded by HKFHAEKI_04351. MetaNetX MNXR96500.
- H2O + 1,2-didodecanoyl-sn-glycerol 3-phosphate → 1,2-Diacyl-sn-glycerol (didodecanoyl, n-C12:0) + Phosphate in the cytosol. Phosphatidate phosphatase (n-C12:0), encoded by HKFHAEKI_03454. MetaNetX MNXR102347.
- 1,2-Diacyl-sn-glycerol (didodecanoyl, n-C12:0) + ATP → ADP + H+ + 1,2-didodecanoyl-sn-glycerol 3-phosphate in the cytosol. Diacylglycerol kinase (n-C12:0), encoded by HKFHAEKI_04150. MetaNetX MNXR97091.
- CDP-1,2-didodecanoylglycerol + Glycerol 3-phosphate → CMP + H+ + Phosphatidylglycerophosphate (didodecanoyl, n-C12:0) in the cytosol. Phosphatidylglycerol synthase (n-C12:0) (EC 2.7.8.5), encoded by HKFHAEKI_00526. MetaNetX MNXR102589.
- H2O + Phosphatidylglycerophosphate (didodecanoyl, n-C12:0) → Phosphatidylglycerol (didodecanoyl, n-C12:0) + Phosphate in the cytosol. Phosphatidylglycerol phosphate phosphatase (n-C14:0) (EC 3.1.3.27), encoded by HKFHAEKI_03454. MetaNetX MNXR102560.
- CDP-1,2-didodecanoylglycerol + L-Serine → CMP + H+ + Phosphatidylserine (didodecanoyl, n-C12:0) in the cytosol. Phosphatidylserine syntase (n-C12:0) (EC 2.7.8.8), encoded by HKFHAEKI_03754. MetaNetX MNXR103266.
- H+ + Phosphatidylserine (didodecanoyl, n-C12:0) → CO2 + Phosphatidylethanolamine (didodecanoyl, n-C12:0) in the cytosol. Phosphatidylserine decarboxylase (n-C12:0) (EC 4.1.1.65), encoded by HKFHAEKI_04747. MetaNetX MNXR103229.
- Dodecanoly-phosphate (n-C12:0) + H2O → Dodecanoate (n-C12:0) + 2 H+ + Phosphate in the cytosol. Acylphosphatase (C12:0), encoded by HKFHAEKI_01060. MetaNetX MNXR95876.
- 2-Acyl-sn-glycero-3-phosphoethanolamine (n-C12:0) + ATP + Dodecanoate (n-C12:0) → AMP + Phosphatidylethanolamine (didodecanoyl, n-C12:0) + Diphosphate in the cytosol. 2-acyl-glycerophospho-ethanolamine acyltransferase (n-C12:0), encoded by HKFHAEKI_01812. MetaNetX MNXR94757.
- 2-Acyl-sn-glycero-3-phosphoglycerol (n-C12:0) + ATP + Dodecanoate (n-C12:0) → AMP + Phosphatidylglycerol (didodecanoyl, n-C12:0) + Diphosphate in the cytosol. 2-acyl-glycerophospho-glycerol acyltransferase (n-C12:0), encoded by HKFHAEKI_01812. MetaNetX MNXR94771.
- H+ + Phosphate + Cis-tetradec-7-enoyl-[acyl-carrier protein] (n-C14:1) → Acyl carrier protein + Tetradecanoyl-phosphate (n-C14:1) in the cytosol. Acyl-(acyl carrier protein):phosphate acyltransferase (C14:1), encoded by HKFHAEKI_03234 or (HKFHAEKI_00901 and HKFHAEKI_00905). MetaNetX MNXR95397.
- Glycerol 3-phosphate + Tetradecanoyl-phosphate (n-C14:1) → 1-tetradec-7-enoyl-sn-glycerol 3-phosphate + H+ + Phosphate in the cytosol. Acyl-phosphate:glycerol-3-phosphate acyltransferase (C14:1), encoded by HKFHAEKI_02013. MetaNetX MNXR95871.
- 1-tetradec-7-enoyl-sn-glycerol 3-phosphate + Cis-tetradec-7-enoyl-[acyl-carrier protein] (n-C14:1) → Acyl carrier protein + 1,2-ditetradec-7-enoyl-sn-glycerol 3-phosphate in the cytosol. 1-tetradec-7-enoyl-sn-glycerol 3-phosphate O-acyltransferase (n-C14:1) (EC 2.3.1.51), encoded by HKFHAEKI_01976 or HKFHAEKI_03236. MetaNetX MNXR95560.
- CTP + H+ + 1,2-ditetradec-7-enoyl-sn-glycerol 3-phosphate → CDP-1,2-ditetradec-7-enoylglycerol + Diphosphate in the cytosol. CDP-diacylglycerol synthetase (n-C14:1) (EC 2.7.7.41), encoded by HKFHAEKI_01370. MetaNetX MNXR97156.
- CDP-1,2-ditetradec-7-enoylglycerol + H2O → CMP + 2 H+ + 1,2-ditetradec-7-enoyl-sn-glycerol 3-phosphate in the cytosol. CDP-Diacylglycerol pyrophostatase (n-C14:1) (EC 3.6.1.26), encoded by HKFHAEKI_04351. MetaNetX MNXR96502.
- H2O + 1,2-ditetradec-7-enoyl-sn-glycerol 3-phosphate → 1,2-Diacyl-sn-glycerol (ditetradec-7-enoyl, n-C14:1) + Phosphate in the cytosol. Phosphatidate phosphatase (n-C14:1), encoded by HKFHAEKI_03454. MetaNetX MNXR102349.
- 1,2-Diacyl-sn-glycerol (ditetradec-7-enoyl, n-C14:1) + ATP → ADP + H+ + 1,2-ditetradec-7-enoyl-sn-glycerol 3-phosphate in the cytosol. Diacylglycerol kinase (n-C14:1), encoded by HKFHAEKI_04150. MetaNetX MNXR97093.
- CDP-1,2-ditetradec-7-enoylglycerol + Glycerol 3-phosphate → CMP + H+ + Phosphatidylglycerophosphate (ditetradec-7-enoyl, n-C14:1) in the cytosol. Phosphatidylglycerol synthase (n-C14:1), encoded by HKFHAEKI_00526. MetaNetX MNXR102591.
- H2O + Phosphatidylglycerophosphate (ditetradec-7-enoyl, n-C14:1) → Phosphatidylglycerol (ditetradec-7-enoyl, n-C14:1) + Phosphate in the cytosol. Phosphatidylglycerol phosphate phosphatase (n-C14:1), encoded by HKFHAEKI_03454. MetaNetX MNXR102562.
- CDP-1,2-ditetradec-7-enoylglycerol + L-Serine → CMP + H+ + Phosphatidylserine (ditetradec-7-enoyl, n-C14:1) in the cytosol. Phosphatidylserine syntase (n-C14:1), encoded by HKFHAEKI_03754. MetaNetX MNXR103268.
- H+ + Phosphatidylserine (ditetradec-7-enoyl, n-C14:1) → CO2 + Phosphatidylethanolamine (ditetradec-7-enoyl, n-C14:1) in the cytosol. Phosphatidylserine decarboxylase (n-C14:1), encoded by HKFHAEKI_04747. MetaNetX MNXR103231.
- H2O + Tetradecanoyl-phosphate (n-C14:1) → 2 H+ + Phosphate + Tetradecenoate (n-C14:1) in the cytosol. Acylphosphatase (C14:1), encoded by HKFHAEKI_01060. MetaNetX MNXR95878.
- 2-Acyl-sn-glycero-3-phosphoethanolamine (n-C14:1) + ATP + Tetradecenoate (n-C14:1) → AMP + Phosphatidylethanolamine (ditetradec-7-enoyl, n-C14:1) + Diphosphate in the cytosol. 2-acyl-glycerophospho-ethanolamine acyltransferase (n-C14:1), encoded by HKFHAEKI_01812. MetaNetX MNXR94759.
- 2-Acyl-sn-glycero-3-phosphoglycerol (n-C14:1) + ATP + Tetradecenoate (n-C14:1) → AMP + Phosphatidylglycerol (ditetradec-7-enoyl, n-C14:1) + Diphosphate in the cytosol. 2-acyl-glycerophospho-glycerol acyltransferase (n-C14:1), encoded by HKFHAEKI_01812. MetaNetX MNXR94773.
- H+ + Cis-hexadec-9-enoyl-[acyl-carrier protein] (n-C16:1) + Phosphate → Acyl carrier protein + Hexadecanoyl-phosphate (n-C16:1) in the cytosol. Acyl-(acyl carrier protein):phosphate acyltransferase (C16:1), encoded by HKFHAEKI_03234 or (HKFHAEKI_00901 and HKFHAEKI_00905). MetaNetX MNXR95399.
- Glycerol 3-phosphate + Hexadecanoyl-phosphate (n-C16:1) → 1-hexadec-9-enoyl-sn-glycerol 3-phosphate + H+ + Phosphate in the cytosol. Acyl-phosphate:glycerol-3-phosphate acyltransferase (C16:1), encoded by HKFHAEKI_02013. MetaNetX MNXR95873.
- 1-hexadec-9-enoyl-sn-glycerol 3-phosphate + Cis-hexadec-9-enoyl-[acyl-carrier protein] (n-C16:1) → Acyl carrier protein + 1,2-dihexadec-9-enoyl-sn-glycerol 3-phosphate in the cytosol. 1-hexadec-7-enoyl-sn-glycerol 3-phosphate O-acyltransferase (n-C16:1) (EC 2.3.1.51), encoded by HKFHAEKI_01976 or HKFHAEKI_03236. MetaNetX MNXR95564.
- CTP + H+ + 1,2-dihexadec-9-enoyl-sn-glycerol 3-phosphate → CDP-1,2-dihexadec-9-enoylglycerol + Diphosphate in the cytosol. CDP-diacylglycerol synthetase (n-C16:1) (EC 2.7.7.41), encoded by HKFHAEKI_01370. MetaNetX MNXR97159.
- CDP-1,2-dihexadec-9-enoylglycerol + H2O → CMP + 2 H+ + 1,2-dihexadec-9-enoyl-sn-glycerol 3-phosphate in the cytosol. CDP-Diacylglycerol pyrophostatase (n-C16:1) (EC 3.6.1.26), encoded by HKFHAEKI_04351. MetaNetX MNXR96505.
- H2O + 1,2-dihexadec-9-enoyl-sn-glycerol 3-phosphate → 1,2-Diacyl-sn-glycerol (dihexadec-9-enoyl, n-C16:1) + Phosphate in the cytosol. Phosphatidate phosphatase (n-C16:1), encoded by HKFHAEKI_03454. MetaNetX MNXR102353.
- 1,2-Diacyl-sn-glycerol (dihexadec-9-enoyl, n-C16:1) + ATP → ADP + H+ + 1,2-dihexadec-9-enoyl-sn-glycerol 3-phosphate in the cytosol. Diacylglycerol kinase (n-C16:1), encoded by HKFHAEKI_04150. MetaNetX MNXR97097.
- CDP-1,2-dihexadec-9-enoylglycerol + Glycerol 3-phosphate → CMP + H+ + Phosphatidylglycerophosphate (dihexadec-9-enoyl, n-C16:1) in the cytosol. Phosphatidylglycerol synthase (n-C16:1) (EC 2.7.8.5), encoded by HKFHAEKI_00526. MetaNetX MNXR102594.
- H2O + Phosphatidylglycerophosphate (dihexadec-9-enoyl, n-C16:1) → Phosphatidylglycerol (dihexadec-9-enoyl, n-C16:1) + Phosphate in the cytosol. Phosphatidylglycerol phosphate phosphatase (n-C16:1) (EC 3.1.3.27), encoded by HKFHAEKI_03454. MetaNetX MNXR102565.
- CDP-1,2-dihexadec-9-enoylglycerol + L-Serine → CMP + H+ + Phosphatidylserine (dihexadec-9-enoyl, n-C16:1) in the cytosol. Phosphatidylserine syntase (n-C16:1) (EC 2.7.8.8), encoded by HKFHAEKI_03754. MetaNetX MNXR103270.
- H+ + Phosphatidylserine (dihexadec-9-enoyl, n-C16:1) → CO2 + Phosphatidylethanolamine (dihexadec-9enoyl, n-C16:1) in the cytosol. Phosphatidylserine decarboxylase (n-C16:1) (EC 4.1.1.65), encoded by HKFHAEKI_04747. MetaNetX MNXR103233.
- H2O + Hexadecanoyl-phosphate (n-C16:1) → 2 H+ + Hexadecenoate (n-C16:1) + Phosphate in the cytosol. Acylphosphatase (C16:1), encoded by HKFHAEKI_01060. MetaNetX MNXR95880.
- 2-Acyl-sn-glycero-3-phosphoethanolamine (n-C16:1) + ATP + Hexadecenoate (n-C16:1) → AMP + Phosphatidylethanolamine (dihexadec-9enoyl, n-C16:1) + Diphosphate in the cytosol. 2-acyl-glycerophospho-ethanolamine acyltransferase (n-C16:1), encoded by HKFHAEKI_01812. MetaNetX MNXR94761.
- 2-Acyl-sn-glycero-3-phosphoglycerol (n-C16:1) + ATP + Hexadecenoate (n-C16:1) → AMP + Phosphatidylglycerol (dihexadec-9-enoyl, n-C16:1) + Diphosphate in the cytosol. 2-acyl-glycerophospho-glycerol acyltransferase (n-C16:1), encoded by HKFHAEKI_01812. MetaNetX MNXR94775.
- Acetol cytosol + H+ + NADH → (R)-Propane-1,2-diol + NAD+ in the cytosol. Aldose reductase (acetol), encoded by HKFHAEKI_04375. MetaNetX MNXR95790.
- Sn-Glycero-3-phosphocholine + H2O → Choline + Glycerol 3-phosphate + H+ in the cytosol. Glycerophosphodiester phosphodiesterase (Glycerophosphocholine) (EC 3.1.4.2, 3.1.4.46), encoded by HKFHAEKI_00106 or HKFHAEKI_03269. Rhea 16061, 16062; KEGG R01030; MetaNetX MNXR100410.
- Dodecanoyl-ACP (n-C12:0ACP) + Glycerol 3-phosphate → 1-dodecanoyl-sn-glycerol 3-phosphate + Acyl carrier protein in the cytosol. Glycerol-3-phosphate acyltransferase (C12:0) (EC 2.3.1.15), encoded by HKFHAEKI_04151 or (HKFHAEKI_00901 and HKFHAEKI_04151). MetaNetX MNXR99854.
- Glycerol 3-phosphate + Cis-tetradec-7-enoyl-[acyl-carrier protein] (n-C14:1) → 1-tetradec-7-enoyl-sn-glycerol 3-phosphate + Acyl carrier protein in the cytosol. Glycerol-3-phosphate acyltransferase (C14:1) (EC 2.3.1.15), encoded by HKFHAEKI_04151 or (HKFHAEKI_00901 and HKFHAEKI_04151). MetaNetX MNXR99856.
- Glycerol 3-phosphate + Cis-hexadec-9-enoyl-[acyl-carrier protein] (n-C16:1) → 1-hexadec-9-enoyl-sn-glycerol 3-phosphate + Acyl carrier protein in the cytosol. Glycerol-3-phosphate acyltransferase (C16:1) (EC 2.3.1.15), encoded by HKFHAEKI_04151 or (HKFHAEKI_00901 and HKFHAEKI_04151). MetaNetX MNXR99859.
- CDP-1,2-ditetradecanoylglycerol + Glycerol 3-phosphate → CMP + H+ + Phosphatidylglycerophosphate (ditetradecanoyl, n-C14:0) in the cytosol. Phosphatidylglycerol synthase (n-C14:0), encoded by HKFHAEKI_00526. MetaNetX MNXR102590.
- H2O + Phosphatidylglycerophosphate (ditetradecanoyl, n-C14:0) → Phosphatidylglycerol (ditetradecanoyl, n-C14:0) + Phosphate in the cytosol. Phosphatidylglycerol phosphate phosphatase (n-C14:0), encoded by HKFHAEKI_03454. MetaNetX MNXR102561.
- CDP-1,2-dihexadecanoylglycerol + Glycerol 3-phosphate → CMP + H+ + Phosphatidylglycerophosphate (dihexadecanoyl, n-C16:0) in the cytosol. Phosphatidylglycerol synthase (n-C16:0) (EC 2.7.8.5), encoded by HKFHAEKI_00526. MetaNetX MNXR102592.
- H2O + Phosphatidylglycerophosphate (dihexadecanoyl, n-C16:0) → Phosphatidylglycerol (dihexadecanoyl, n-C16:0) + Phosphate in the cytosol. Phosphatidylglycerol phosphate phosphatase (n-C16:0) (EC 3.1.3.27), encoded by HKFHAEKI_03454. MetaNetX MNXR102563.
- CDP-1,2-dioctadecanoylglycerol + Glycerol 3-phosphate → CMP + H+ + Phosphatidylglycerophosphate (dioctadecanoyl, n-C18:0) in the cytosol. Phosphatidylglycerol synthase (n-C18:0) (EC 2.7.8.5), encoded by HKFHAEKI_00526. MetaNetX MNXR102595.
- H2O + Phosphatidylglycerophosphate (dioctadecanoyl, n-C18:0) → Phosphatidylglycerol (dioctadecanoyl, n-C18:0) + Phosphate in the cytosol. Phosphatidylglycerol phosphate phosphatase (n-C18:0) (EC 3.1.3.27), encoded by HKFHAEKI_03454. MetaNetX MNXR102566.
- CDP-1,2-dioctadec-11-enoylglycerol + Glycerol 3-phosphate → CMP + H+ + Phosphatidylglycerophosphate (dioctadec-11-enoyl, n-C18:1) in the cytosol. Phosphatidylglycerol synthase (n-C18:1) (EC 2.7.8.5), encoded by HKFHAEKI_00526. MetaNetX MNXR102596.
- H2O + Phosphatidylglycerophosphate (dioctadec-11-enoyl, n-C18:1) → Phosphatidylglycerol (dioctadec-11-enoyl, n-C18:1) + Phosphate in the cytosol. Phosphatidylglycerol phosphate phosphatase (n-C18:1) (EC 3.1.3.27), encoded by HKFHAEKI_03454. MetaNetX MNXR102567.
- Sn-Glycero-3-phosphocholine + H2O → Choline + Glycerol 3-phosphate + H+ in the periplasm. Glycerophosphodiester phosphodiesterase (Glycerophosphocholine) (EC 3.1.4.2, 3.1.4.46), encoded by HKFHAEKI_00106. Rhea 16061, 16062; KEGG R01030; MetaNetX MNXR100410.
- Glycerophosphoserine + H2O → Glycerol 3-phosphate + H+ + L-Serine in the cytosol. Glycerophosphodiester phosphodiesterase (Glycerophosphoserine) (EC 3.1.4.46), encoded by HKFHAEKI_00106 or HKFHAEKI_03269. Rhea 29875, 29876; MetaNetX MNXR100412.
- Glycerophosphoserine + H2O → Glycerol 3-phosphate + H+ + L-Serine in the periplasm. Glycerophosphodiester phosphodiesterase (Glycerophosphoserine) (EC 3.1.4.46), encoded by HKFHAEKI_00106. Rhea 29875, 29876; MetaNetX MNXR100412.
- Sn-Glycero-3-phospho-1-inositol + H2O → Glycerol 3-phosphate + H+ + Myo-Inositol in the cytosol. Glycerophosphodiester phosphodiesterase (Glycerophosphoinositol) (EC 3.1.4.44), encoded by HKFHAEKI_00106 or HKFHAEKI_03269. Rhea 16501, 16502; KEGG R01193; MetaNetX MNXR100414.
- Sn-Glycero-3-phospho-1-inositol + H2O → Glycerol 3-phosphate + H+ + Myo-Inositol in the periplasm. Glycerophosphodiester phosphodiesterase (Glycerophosphoinositol) (EC 3.1.4.44), encoded by HKFHAEKI_00106. Rhea 16501, 16502; KEGG R01193; MetaNetX MNXR100414.
- 2-dodecanoyl-sn-glycerol 3-phosphate + H2O → Dodecanoate (n-C12:0) + Glycerol 3-phosphate + 2 H+ in the cytosol. Lysophospholipase L2 (2-acylglycerophosphotidate, n-C12:0) (EC 3.1.1.5), encoded by HKFHAEKI_04600. MetaNetX MNXR101162.
- 2-tetradec-7-enoyl-sn-glycerol 3-phosphate + H2O → Glycerol 3-phosphate + 2 H+ + Tetradecenoate (n-C14:1) in the cytosol. Lysophospholipase L2 (2-acylglycerophosphotidate, n-C14:1) (EC 3.1.1.5), encoded by HKFHAEKI_04600. MetaNetX MNXR101164.
- 2-hexadec-9-enoyl-sn-glycerol 3-phosphate + H2O → Glycerol 3-phosphate + 2 H+ + Hexadecenoate (n-C16:1) in the cytosol. Lysophospholipase L2 (2-acylglycerophosphotidate, n-C16:1), encoded by HKFHAEKI_04600. MetaNetX MNXR101166.
- 2-Acyl-sn-glycero-3-phosphoethanolamine (n-C12:0) + H2O → Dodecanoate (n-C12:0) + Sn-Glycero-3-phosphoethanolamine + H+ in the cytosol. Lysophospholipase L2 (2-acylglycerophosphoethanolamine, n-C12:0), encoded by HKFHAEKI_04600. MetaNetX MNXR101183.
- Sn-Glycero-3-phosphoethanolamine + H2O → Ethanolamine + Glycerol 3-phosphate + H+ in the cytosol. Glycerophosphodiester phosphodiesterase (Glycerophosphoethanolamine) (EC 3.1.4.2, 3.1.4.46), encoded by HKFHAEKI_00106 or HKFHAEKI_03269. Rhea 29319, 29320; KEGG R01470; MetaNetX MNXR100411.
- 2-Acyl-sn-glycero-3-phosphoethanolamine (n-C14:1) + H2O → Sn-Glycero-3-phosphoethanolamine + H+ + Tetradecenoate (n-C14:1) in the cytosol. Lysophospholipase L2 (2-acylglycerophosphoethanolamine, n-C14:1), encoded by HKFHAEKI_04600. MetaNetX MNXR101185.
- 2-Acyl-sn-glycero-3-phosphoethanolamine (n-C16:1) + H2O → Sn-Glycero-3-phosphoethanolamine + H+ + Hexadecenoate (n-C16:1) in the cytosol. Lysophospholipase L2 (2-acylglycerophosphoethanolamine, n-C16:1), encoded by HKFHAEKI_04600. MetaNetX MNXR101187.
- 2-Acyl-sn-glycero-3-phosphoglycerol (n-C12:0) + H2O → Dodecanoate (n-C12:0) + Glycerophosphoglycerol + H+ in the cytosol. Lysophospholipase L2 (2-acylglycerophosphoglycerol, n-C12:0), encoded by HKFHAEKI_04600. MetaNetX MNXR101190.
- Glycerophosphoglycerol + H2O → Glycerol 3-phosphate + Glycerol + H+ in the cytosol. Glycerophosphodiester phosphodiesterase (Glycerophosphoglycerol) (EC 3.1.4.46), encoded by HKFHAEKI_00106 or HKFHAEKI_03269. MetaNetX MNXR100413.
- 2-Acyl-sn-glycero-3-phosphoglycerol (n-C14:1) + H2O → Glycerophosphoglycerol + H+ + Tetradecenoate (n-C14:1) in the cytosol. Lysophospholipase L2 (2-acylglycerophosphoglycerol, n-C14:1), encoded by HKFHAEKI_04600. MetaNetX MNXR101192.